KBase model GCF_000014025.1: Cysteine and methionine metabolism
Organism: Aliarcobacter butzleri RM4018
13 reactions and 11 genes.
The model file names no subsystems; reactions are grouped by the subsystem or pathway that their identifiers have in BiGG, VMH, KEGG or MetaCyc, so a group may be only a fragment of its pathway.

reaction | equation | compartment | EC | gene rule | PMID
rxn00423_c0: acetyl-CoA:L-serine O-acetyltransferase | Acetyl-CoA + L-Serine -> CoA + O-Acetyl-L-serine | cytosol | 2.3.1.30 | cysE | -
rxn00649_c0: O3-acetyl-L-serine:hydrogen-sulfide 2-amino-2-carboxyethyltransferase | H2S + O-Acetyl-L-serine -> Acetate + L-Cysteine | cytosol | 2.5.1.47, 2.5.1.65 | cysK and cysK | -
rxn02302_c0: O-Acetyl-L-homoserine succinate-lyase (adding cysteine) | L-Cysteine + O-Acetyl-L-homoserine <-> Acetate + H+ + Cystathionine | cytosol | 2.5.1.48 | ABU_RS08620 | -
rxn00566_c0: L-Cysteine hydrogen-sulfide-lyase (deaminating; pyruvate-forming) | H2O + L-Cysteine -> NH3 + Pyruvate + H+ + H2S | cytosol | 4.1.99.1, 4.4.1.1, 4.4.1.28 | ABU_RS08615 or ABU_RS01580 | -
rxn00952_c0: O-acetyl-L-homoserine:hydrogen sulfide S-(3-amino-3-carboxypropyl)transferase | H2S + O-Acetyl-L-homoserine -> Acetate + Homocysteine | cytosol | 2.5.1.49, 4.2.99.10 | ABU_RS10815 | -
rxn03052_c0: 5-Methyltetrahydropteroyltri-L-glutamate:L-homocysteine S-methyltransferase | Homocysteine + 5-Methyltetrahydropteroyltri-L-glutamate <-> L-Methionine + Tetrahydropteroyltri-L-glutamate | cytosol | 2.1.1.14 | metE | -
rxn00126_c0: ATP:L-methionine S-adenosyltransferase | H2O + ATP + L-Methionine -> Phosphate + PPi + S-Adenosyl-L-methionine + H+ | cytosol | 2.5.1.6 | metK | -
rxn00127_c0: S-adenosyl-L-methionine carboxy-lyase [(5-deoxy-5-adenosyl)(3-aminopropyl)methylsulfonium-forming] | S-Adenosyl-L-methionine + H+ -> CO2 + S-Adenosylmethioninamine | cytosol | 4.1.1.50 | - | -
rxn01406_c0: S-Adenosylmethioninamine:putrescine 3-aminopropyltransferase | Putrescine + S-Adenosylmethioninamine -> H+ + 5-Methylthioadenosine + Spermidine | cytosol | 2.5.1.16 | ABU_RS00715 | -
rxn00693_c0: 5-Methyltetrahydrofolate:L-homocysteine S-methyltransferase | Homocysteine + 5-Methyltetrahydrofolate <-> L-Methionine + Tetrahydrofolate | cytosol | 2.1.1.13 | metH | -
rxn00740_c0: O-Succinyl-L-homoserine succinate-lyase (deaminating; 2-oxobutanoate-forming) | H2O + O-Succinyl-L-homoserine -> NH3 + Succinate + H+ + 2-Oxobutyrate | cytosol | 2.5.1.48, 4.3.1.- | ABU_RS08620 | -
rxn01303_c0: Acetyl-CoA:L-homoserine O-acetyltransferase | Acetyl-CoA + L-Homoserine -> CoA + O-Acetyl-L-homoserine | cytosol | 2.3.1.31 | metX | -
rxn06078_c0: O-acetyl-L-homoserine acetate-lyase (L-homocysteine forming) | H2S2O3 + O-Acetyl-L-homoserine + trdrd -> Acetate + H+ + Sulfite + Homocysteine + trdox | cytosol | - | ABU_RS10815 | -